Tyrosine, Tryptophan, and Phenylalanine Metabolism in an organism or community that the file does not name
Subsystem of agita_genomic (mishakula-group/Dechloromonas_agitata_GSM), a genome-scale metabolic model of an organism or community that the file does not name. It holds 15 reactions and 18 genes.
The model file names no subsystems; reactions are grouped by the subsystem or pathway that their identifiers have in BiGG, VMH, KEGG or MetaCyc, so a group may be only a fragment of its pathway.

reaction | equation | compartment | EC | gene rule | PMID
agitata_TRPS2_agitata_c: L-serine hydro-lyase (adding indole; L-tryptophan-forming) | indol0 [agitata_c] + L-Serine0 [agitata_c] + 0.01 agitata_TRPS2_agitata_c upper bound [fraction_reaction] -> H2O0 [agitata_c] + L-Tryptophan0 [agitata_c] | several | 4.2.1.20 | agitata_NZ_KI912532_1_95934_95143 and agitata_NZ_KI912532_1_97130_95928 | -
agitata_DDPA_agitata_c: Phosphoenolpyruvate:D-erythrose-4-phosphate C-(1-carboxyvinyl)transferase (phosphate hydrolysing, 2-carboxy-2-oxoethyl-forming) | D-Erythrose4-phosphate0 [agitata_c] + H2O0 [agitata_c] + Phosphoenolpyruvate0 [agitata_c] + 0.01 agitata_DDPA_agitata_c upper bound [fraction_reaction] -> DAHP0 [agitata_c] + Phosphate0 [agitata_c] | several | 2.5.1.54, 4.1.2.15 | agitata_NZ_KI912532_1_1835485_1836465 or agitata_NZ_KI912532_1_2513508_2512480 | -
agitata_DHQS_agitata_c: 2-Dehydro-3-deoxy-D-arabino-heptonate 7-phosphate phosphate-lyase (cyclyzing) | DAHP0 [agitata_c] + 0.01 agitata_DHQS_agitata_c upper bound [fraction_reaction] -> 5-Dehydroquinate0 [agitata_c] + Phosphate0 [agitata_c] | several | 4.2.3.4, 4.6.1.3 | agitata_NZ_KI912532_1_634514_633486 | -
agitata_DHQTi_agitata_c: 3-Dehydroquinate hydro-lyase | 5-Dehydroquinate0 [agitata_c] + 0.01 agitata_DHQTi_agitata_c upper bound [fraction_reaction] -> 3-Dehydroshikimate0 [agitata_c] + H2O0 [agitata_c] | several | 4.2.1.10 | agitata_NZ_KI912532_1_1176062_1176484 | -
agitata_SHK3Dr_agitata_c: Shikimate:NADP+ 3-oxidoreductase | NADP0 [agitata_c] + Shikimate0 [agitata_c] + 0.01 agitata_SHK3Dr_agitata_c upper bound [fraction_reaction] <-> 3-Dehydroshikimate0 [agitata_c] + H+0 [agitata_c] + NADPH0 [agitata_c] + 0.01 agitata_SHK3Dr_agitata_c lower bound [fraction_reaction] | several | 1.1.1.25 | agitata_NZ_KI912532_1_1201954_1202766 | -
agitata_AMID2_agitata_c: 2-phenylacetamide amidohydrolase | H2O0 [agitata_c] + H+0 [agitata_c] + 2-Phenylacetamide0 [agitata_c] + 0.01 agitata_AMID2_agitata_c upper bound [fraction_reaction] -> NH30 [agitata_c] + PACT0 [agitata_c] | several | 3.5.1.4 | agitata_NZ_KI912532_1_766202_764763 | -
agitata_IGPS_agitata_c: 1-(2-Carboxyphenylamino)-1-deoxy-D-ribulose-5-phosphate carboxy-lyase(cyclizing) | 1-(2arboxyphenylamino)-1-deoxyribulose 5-phosphate0 [agitata_c] + H+0 [agitata_c] + 0.01 agitata_IGPS_agitata_c upper bound [fraction_reaction] -> Indoleglycerol phosphate0 [agitata_c] + CO20 [agitata_c] + H2O0 [agitata_c] | several | 4.1.1.48 | agitata_NZ_KI912532_1_1710414_1711196 | -
agitata_AMID3_agitata_c: Indole-3-acetamide amidohydrolase | H2O0 [agitata_c] + Indole-3-acetamide0 [agitata_c] + 0.01 agitata_AMID3_agitata_c upper bound [fraction_reaction] -> Indoleacetate0 [agitata_c] + NH30 [agitata_c] | several | 3.5.1.4 | agitata_NZ_KI912532_1_766202_764763 | -
agitata_TYRTA_agitata_c: L-tyrosine:2-oxoglutarate aminotransferase | 2-Oxoglutarate0 [agitata_c] + L-Tyrosine0 [agitata_c] + 0.01 agitata_TYRTA_agitata_c upper bound [fraction_reaction] <-> p-hydroxyphenylpyruvate0 [agitata_c] + L-Glutamate0 [agitata_c] + 0.01 agitata_TYRTA_agitata_c lower bound [fraction_reaction] | several | 2.6.1.57 | agitata_NZ_KI912532_1_2686672_2685488 | -
agitata_CHORS_agitata_c: 5-O-(1-Carboxyvinyl)-3-phosphoshikimate phosphate-lyase (chorismate-forming) | 5-O--1-Carboxyvinyl-3-phosphoshikimate0 [agitata_c] + 0.01 agitata_CHORS_agitata_c upper bound [fraction_reaction] -> Chorismate0 [agitata_c] + Phosphate0 [agitata_c] | several | 4.2.3.5, 4.6.1.4 | agitata_NZ_KI912532_1_109782_108700 | -
agitata_ANS_agitata_c: Chorismate pyruvate-lyase (amino-accepting) | Chorismate0 [agitata_c] + L-Glutamine0 [agitata_c] + 0.01 agitata_ANS_agitata_c upper bound [fraction_reaction] -> Anthranilate0 [agitata_c] + L-Glutamate0 [agitata_c] + H+0 [agitata_c] + Pyruvate0 [agitata_c] | several | 4.1.3.27 | agitata_NZ_KI912532_1_1706145_1707605 and agitata_NZ_KI912532_1_1708817_1709380 | -
agitata_ANPRT_agitata_c: N-(5-Phospho-D-ribosyl)anthranilate:pyrophosphate phosphoribosyl-transferase | Anthranilate0 [agitata_c] + PRPP0 [agitata_c] + 0.01 agitata_ANPRT_agitata_c lower bound [fraction_reaction] -> H+0 [agitata_c] + PPi0 [agitata_c] + N-5-phosphoribosyl-anthranilate0 [agitata_c] | several | 2.4.2.18 | agitata_NZ_KI912532_1_1709386_1710408 | -
agitata_CHORM_agitata_c: Chorismate pyruvatemutase | Chorismate0 [agitata_c] + 0.01 agitata_CHORM_agitata_c upper bound [fraction_reaction] -> Prephenate0 [agitata_c] | several | 5.4.99.5 | agitata_NZ_KI912532_1_3332689_3331628 | -
agitata_PPND_agitata_c: Prephenate:NAD+ oxidoreductase(decarboxylating) | NAD0 [agitata_c] + Prephenate0 [agitata_c] + 0.01 agitata_PPND_agitata_c upper bound [fraction_reaction] -> p-hydroxyphenylpyruvate0 [agitata_c] + CO20 [agitata_c] + NADH0 [agitata_c] | several | 1.3.1.12 | agitata_NZ_KI912532_1_1835905_1836483 or agitata_NZ_KI912532_1_2513070_2512438 | -
agitata_SHKK_agitata_c: ATP:shikimate 3-phosphotransferase | ATP0 [agitata_c] + Shikimate0 [agitata_c] + 0.01 agitata_SHKK_agitata_c upper bound [fraction_reaction] -> ADP0 [agitata_c] + H+0 [agitata_c] + 3-phosphoshikimate0 [agitata_c] | several | 2.7.1.71 | agitata_NZ_KI912532_1_635047_634526 | -

Genes: agitata_NZ_KI912532_1_95934_95143, agitata_NZ_KI912532_1_97130_95928, agitata_NZ_KI912532_1_2686672_2685488, agitata_NZ_KI912532_1_1706145_1707605, agitata_NZ_KI912532_1_1708817_1709380, agitata_NZ_KI912532_1_1709386_1710408, agitata_NZ_KI912532_1_109782_108700, agitata_NZ_KI912532_1_3332689_3331628, agitata_NZ_KI912532_1_1835905_1836483, agitata_NZ_KI912532_1_2513070_2512438, agitata_NZ_KI912532_1_1835485_1836465, agitata_NZ_KI912532_1_2513508_2512480, agitata_NZ_KI912532_1_635047_634526, agitata_NZ_KI912532_1_1201954_1202766, agitata_NZ_KI912532_1_766202_764763, agitata_NZ_KI912532_1_634514_633486, agitata_NZ_KI912532_1_1176062_1176484, agitata_NZ_KI912532_1_1710414_1711196